Xenobiotic tolerance in Pseudomonas putida KT2440
Subsystem of simplified_wt_putida (SBGlab/PET2PHA), a genome-scale metabolic model of Pseudomonas putida KT2440. It holds 11 reactions and 12 genes.
The model file names no subsystems; reactions are grouped by the subsystem or pathway that their identifiers have in BiGG, VMH, KEGG or MetaCyc, so a group may be only a fragment of its pathway.

reaction | equation | compartment | EC | gene rule | PMID
TNT nitroreductase 4 Hydroxylamino 2 6 dinitrotoluene | H + 2 Nicotinamide adenine dinucleotide phosphate reduced + 2 4 6 Trinitrotoluene -> H2O + 2 NADP+ + 4 Hydroxylamino 2 6 dinitrotoluene | cytosol | - | PP_1254 or PP_0920 or PP_2486 or PP_1478 or PP_3173 or PP_2489 or PP_2490 | -
2 4 6 dinitrotoluene meisenheimer dihydrideTNT derived hydroxylamines condensation | 4 Hydroxylamino 2 6 dinitrotoluene + 2 4 6 trinitrotoluene Meisenheimer dihydride complex -> H2O + N N bis 3 5 dinitrotolyl amine + Nitrite | cytosol | - | PP_s0001 | -
N N bis 3 5 dinitrotolyl amine extrusion pump | H [periplasm] + N N bis 3 5 dinitrotolyl amine [cytosol] -> H [cytosol] + N N bis 3 5 dinitrotolyl amine [extracellular space] | several | - | PP_3425 and PP_3426 and PP_3427 | -
TNT nitroreductase 4 Hydroxylamino 2 6 dinitrotoluene | H + 2 Nicotinamide adenine dinucleotide reduced + 2 4 6 Trinitrotoluene -> H2O + 2 NAD+ + 4 Hydroxylamino 2 6 dinitrotoluene | cytosol | - | PP_2486 or PP_2432 | -
TNT nitroreductase 2 Hydroxylamino 4 6 dinitrotoluene | H + 2 Nicotinamide adenine dinucleotide phosphate reduced + 2 4 6 Trinitrotoluene -> H2O + 2 NADP+ + 2 Hydroxylamino 4 6 dinitrotoluene | cytosol | - | PP_1254 or PP_0920 or PP_2486 or PP_1478 or PP_3173 or PP_2489 | -
2 4 6 dinitrotoluene meisenheimer dihydrideTNT derived hydroxylamines condensation | 2 4 6 trinitrotoluene Meisenheimer dihydride complex + 2 Hydroxylamino 4 6 dinitrotoluene -> H2O + N 2 methyl 3 5 dinitrophenyl 4 methyl 3 5 dinitroaniline + Nitrite | cytosol | - | PP_s0001 | -
N 2 methyl 3 5 dinitrophenyl 4 methyl 3 5 dinitroaniline extrusion pump | H [periplasm] + N 2 methyl 3 5 dinitrophenyl 4 methyl 3 5 dinitroaniline [cytosol] -> H [cytosol] + N 2 methyl 3 5 dinitrophenyl 4 methyl 3 5 dinitroaniline [extracellular space] | several | - | PP_3425 and PP_3426 and PP_3427 | -
TNT nitroreductase 2 Hydroxylamino 4 6 dinitrotoluene | H + 2 Nicotinamide adenine dinucleotide reduced + 2 4 6 Trinitrotoluene -> H2O + 2 NAD+ + 2 Hydroxylamino 4 6 dinitrotoluene | cytosol | - | PP_2486 | -
TNT nitroreductase Meisenheimer monohydride complex forming | H + Nicotinamide adenine dinucleotide phosphate reduced + 2 2 4 6 Trinitrotoluene -> NADP+ + 2 2 4 6 Trinitrotoluene Meisenheimer monohydride complex | cytosol | - | PP_0920 | -
TNT nitroreductase Meisenheimer dihydride complex forming | H + Nicotinamide adenine dinucleotide phosphate reduced + 2 2 4 6 Trinitrotoluene Meisenheimer monohydride complex -> NADP+ + 2 2 4 6 trinitrotoluene Meisenheimer dihydride complex | cytosol | - | PP_0920 | -
2 4 6 trinitrotoluene extrusion pump | H [periplasm] + 2 4 6 Trinitrotoluene [cytosol] -> H [cytosol] + 2 4 6 Trinitrotoluene [extracellular space] | several | - | PP_3425 and PP_3426 and PP_3427 | -